KBase model GCF_001444425.1: Phenylalanine metabolism
Organism: Pseudohongiella spirulinae
4 reactions and 7 genes.
The model file names no subsystems; reactions are grouped by the subsystem or pathway that their identifiers have in BiGG, VMH, KEGG or MetaCyc, so a group may be only a fragment of its pathway.

1. Phenylacetate:CoA ligase, EC 6.2.1.30
   ATP + CoA + PACT -> PPi + AMP + 2 H+ + Phenylacetyl-CoA  (cytosol)
   Genes: PS2015_RS13885

2. (S)-3-hydroxyacyl-CoA:NAD+ oxidoreductase, EC 1.1.1.157, 1.1.1.35
   NAD + 4 H+ + (3S)-3-Hydroxyadipyl-CoA <-> NADH + 3-Oxoadipyl-CoA  (cytosol)
   Genes: PS2015_RS12995 and PS2015_RS06250 and PS2015_RS04060 and PS2015_RS07065

3. L-Phenylalanine:2-oxoglutarate aminotransferase, EC 2.6.1.1, 2.6.1.5, 2.6.1.57
   2-Oxoglutarate + L-Phenylalanine <-> L-Glutamate + Phenylpyruvate  (cytosol)
   Genes: PS2015_RS04960

4. Phenylpyruvate:oxygen oxidoreductase (hydroxylating,decarboxylating), EC 1.13.11.27
   O2 + Phenylpyruvate -> CO2 + 2-Hydroxyphenylacetate  (cytosol)
   Genes: PS2015_RS13910

Genes: PS2015_RS13910, PS2015_RS13885, PS2015_RS12995, PS2015_RS06250, PS2015_RS04060, PS2015_RS07065, PS2015_RS04960